Salmonella_enterica_subsp._enterica_serovar_Typhimurium_str._LT2_SEED_model (yw595/SEED): Transport (part 2 of 2)
Organism: Salmonella enterica subsp. enterica serovar Typhimurium str. LT2
208 reactions and 294 genes.
The model file names no subsystems; reactions are grouped by the subsystem or pathway that their identifiers have in BiGG, VMH, KEGG or MetaCyc, so a group may be only a fragment of its pathway.

105. arginine/ornithine antiporter (rxn10131)
   L-Arginine [extracellular] + Ornithine [cytosol] ⇌ L-Arginine [cytosol] + Ornithine [extracellular]
   Genes: (peg.1560) or (peg.4697)

106. putrescine/ornithine antiporter (rxn10182)
   Ornithine [cytosol] + Putrescine [extracellular] ⇌ Ornithine [extracellular] + Putrescine [cytosol]
   Genes: peg.732

107. L-Ornithine-ABC transport (rxn05156), EC 3.6.3.21
   H2O [cytosol] + ATP [cytosol] + Ornithine [extracellular] → ADP [cytosol] + Phosphate [cytosol] + Ornithine [cytosol] + H+ [cytosol]
   Genes: peg.2492

108. Fucose 1-phosphate transport via phosphate antiport (rxn10188)
   2 Phosphate [cytosol] + L-Fucose 1-phosphate [extracellular] ⇌ 2 Phosphate [extracellular] + L-Fucose 1-phosphate [cytosol]
   Genes: peg.4007

109. galactarate transport in via proton symport (rxn05565), EC 2.A.3.1.-
   H+ [extracellular] + D-Mucic acid [extracellular] ⇌ H+ [cytosol] + D-Mucic acid [cytosol]
   Genes: peg.3134

110. galacturonate transport in via proton symport (rxn05673), EC 2.A.1.14.-
   H+ [extracellular] + D-Galacturonate [extracellular] ⇌ H+ [cytosol] + D-Galacturonate [cytosol]
   Genes: peg.3322

111. L-lactate reversible transport via proton symport (rxn05602)
   H+ [extracellular] + L-Lactate [extracellular] ⇌ H+ [cytosol] + L-Lactate [cytosol]
   Genes: peg.3905

112. Hexadecanoate transport via proton symport (rxn10162)
   H+ [extracellular] + Palmitate [extracellular] ⇌ H+ [cytosol] + Palmitate [cytosol]
   Genes: peg.2530

113. Dipeptide transport via ABC system (ala-gly) (rxn05542), EC 3.6.3.23, 3.A.1.5.-
   H2O [cytosol] + ATP [cytosol] + L-alanylglycine [extracellular] → ADP [cytosol] + Phosphate [cytosol] + H+ [cytosol] + L-alanylglycine [cytosol]
   Genes: (peg.886 and peg.887 and peg.888) or (peg.3835 and peg.3836 and peg.3837 and peg.3838 and peg.3839) or (peg.1839 and peg.1840 and peg.1841 and peg.1842 and peg.1843) or (peg.2348 and peg.2349) or (peg.4089) or (peg.488)

114. deoxyuridine transport in via proton symport (rxn09685)
   H+ [extracellular] + Deoxyuridine [extracellular] ⇌ H+ [cytosol] + Deoxyuridine [cytosol]
   Genes: (peg.2551) or (peg.3299)

115. inositol transport in via proton symport (rxn05593)
   H+ [extracellular] + L-Inositol [extracellular] ⇌ H+ [cytosol] + L-Inositol [cytosol]
   Genes: peg.4646 and peg.4648

116. D-Galactose ABC transport (rxn05162)
   H2O [cytosol] + ATP [cytosol] + Galactose [extracellular] → ADP [cytosol] + Phosphate [cytosol] + H+ [cytosol] + Galactose [cytosol]
   Genes: peg.2315 and peg.2316 and peg.2317

117. Cob(1)alamin transport via ABC system (rxn10147), EC 3.6.3.33
   H2O [cytosol] + ATP [cytosol] + Cbl [extracellular] → ADP [cytosol] + Phosphate [cytosol] + H+ [cytosol] + Cbl [cytosol]
   Genes: peg.1423 and peg.1425 and peg.219 and peg.4351

118. deoxyinosine transport in via proton symport (rxn09687)
   H+ [extracellular] + Deoxyinosine [extracellular] ⇌ H+ [cytosol] + Deoxyinosine [cytosol]
   Genes: (peg.2551) or (peg.3299)

119. cytochrome oxidase bo3 (ubiquinol-8: 2.5 protons) (rxn10113)
   0.5 O2 [cytosol] + 2.5 H+ [cytosol] + Ubiquinol-8 [cytosol] → H2O [cytosol] + 2.5 H+ [extracellular] + Ubiquinone-8 [cytosol]
   Genes: (peg.470 and peg.471 and peg.472 and peg.473) or (peg.764) or (peg.776 and peg.777) or (peg.1890 and peg.1891) or (peg.1007 and peg.1008)

120. L-tryptophan transport in via proton symport (rxn05663), EC 2.A.3.1.-
   L-Tryptophan [extracellular] + H+ [extracellular] ⇌ L-Tryptophan [cytosol] + H+ [cytosol]
   Genes: (peg.160) or (peg.3478)

121. nitrate transport in via proton symport (rxn05627)
   H+ [extracellular] + Nitrate [extracellular] ⇌ H+ [cytosol] + Nitrate [cytosol]
   Genes: (peg.1860) or (peg.1667) or (peg.3731 and peg.3732) or (peg.2407)

122. Nitrate reductase (Menaquinol-8) (rxn10121)
   2 H+ [cytosol] + Nitrate [cytosol] + Menaquinol 8 [cytosol] ⇌ H2O [cytosol] + 2 H+ [extracellular] + Nitrite [cytosol] + Menaquinone 8 [cytosol]
   Genes: (peg.3672) or (peg.2393) or (peg.1856 and peg.1857 and peg.1858 and peg.1859) or (peg.1668 and peg.1669 and peg.1670 and peg.1671)

123. Nitrate reductase (Ubiquinol-8) (rxn10120), EC 1.7.99.4
   2 H+ [cytosol] + Nitrate [cytosol] + Ubiquinol-8 [cytosol] ⇌ H2O [cytosol] + 2 H+ [extracellular] + Nitrite [cytosol] + Ubiquinone-8 [cytosol]
   Genes: (peg.2389 and peg.2390 and peg.2391 and peg.2392 and peg.2393) or (peg.1856 and peg.1857 and peg.1858 and peg.1859) or (peg.1668 and peg.1669 and peg.1670 and peg.1671)

124. nitrite transport in via proton symport (rxn05625)
   H+ [extracellular] + Nitrite [extracellular] ⇌ H+ [cytosol] + Nitrite [cytosol]
   Genes: (peg.1860) or (peg.1667) or (peg.3731 and peg.3732) or (peg.2407)

125. Trimethylamine N-oxide reductase (menaquinol 8) (rxn10127)
   H+ [extracellular] + (CH3)3NO [extracellular] + Menaquinol 8 [cytosol] ⇌ H2O [extracellular] + (CH3)3N [extracellular] + Menaquinone 8 [cytosol]
   Genes: peg.4046 and peg.4047

126. Trimethylamine N-oxide reductase (demethylmenaquinol 8) (rxn10128)
   H+ [extracellular] + (CH3)3NO [extracellular] + 2-Demethylmenaquinol 8 [cytosol] ⇌ H2O [extracellular] + (CH3)3N [extracellular] + 2-Demethylmenaquinone 8 [cytosol]
   Genes: peg.4046 and peg.4047

127. Hydrogenase (Demethylmenaquinone-8: 2 protons) (rxn10117), EC 1.18.99.1
   2 H+ [cytosol] + H2 [cytosol] + 2-Demethylmenaquinone 8 [cytosol] → 2 H+ [extracellular] + 2-Demethylmenaquinol 8 [cytosol]
   Genes: (peg.3335 and peg.3338) or (peg.1884 and peg.1885) or (peg.1625 and peg.1626)

128. Hydrogenase (menaquinone8: 2 protons) (rxn10119), EC 1.18.99.1
   2 H+ [cytosol] + H2 [cytosol] + Menaquinone 8 [cytosol] → 2 H+ [extracellular] + Menaquinol 8 [cytosol]
   Genes: (peg.3335 and peg.3338) or (peg.1884 and peg.1885) or (peg.1625 and peg.1626)

129. cytochrome oxidase bd (menaquinol-8: 2 protons) (rxn10806)
   0.5 O2 [cytosol] + 2 H+ [cytosol] + Menaquinol 8 [cytosol] → H2O [cytosol] + 2 H+ [extracellular] + Menaquinone 8 [cytosol]
   Genes: (peg.470 and peg.471 and peg.472 and peg.473) or (peg.776 and peg.777) or (peg.1890 and peg.1891) or (peg.764)

130. Thiosulfate-ABC transport (rxn05176), EC 3.6.3.25, 7.3.2.d
   H2O [cytosol] + ATP [cytosol] + H2S2O3 [extracellular] → ADP [cytosol] + Phosphate [cytosol] + H+ [cytosol] + H2S2O3 [cytosol]
   Genes: peg.2579 and peg.2582

131. L-idonate transport via proton symport, reversible (rxn10167), EC 3.6.3.-
   H+ [extracellular] + L-Idonate [extracellular] ⇌ H+ [cytosol] + L-Idonate [cytosol]
   Genes: peg.4717

132. Dipeptide transport via ABC system (gly-met) (rxn05535), EC 3.6.3.23, 3.A.1.5.-
   H2O [cytosol] + ATP [cytosol] + Gly-Met [extracellular] → ADP [cytosol] + Phosphate [cytosol] + H+ [cytosol] + Gly-Met [cytosol]
   Genes: (peg.886 and peg.887 and peg.888) or (peg.3835 and peg.3836 and peg.3837 and peg.3838 and peg.3839) or (peg.1839 and peg.1840 and peg.1841 and peg.1842 and peg.1843) or (peg.2348 and peg.2349) or (peg.4089) or (peg.488)

133. Uracil ion-coupled transport (rxn05197), EC 2.A.40.-.-
   H+ [extracellular] + Uracil [extracellular] ⇌ H+ [cytosol] + Uracil [cytosol]
   Genes: peg.2635

134. PHEt6 (rxn05306), EC 2.A.3.1.-
   L-Phenylalanine [extracellular] + H+ [extracellular] ⇌ L-Phenylalanine [cytosol] + H+ [cytosol]
   Genes: peg.160 and peg.600

135. glycine transport in/out via proton symport (rxn05582), EC 2.A.3.1.-
   Glycine [extracellular] + H+ [extracellular] ⇌ Glycine [cytosol] + H+ [cytosol]
   Genes: (peg.5) or (peg.4623)

136. DADNt2 (rxn05317)
   H+ [extracellular] + Deoxyadenosine [extracellular] ⇌ H+ [cytosol] + Deoxyadenosine [cytosol]
   Genes: peg.2551 and peg.3299

137. D-galactonate transport via proton symport, reversible (rxn10160)
   H+ [extracellular] + D-Galactonate [extracellular] ⇌ H+ [cytosol] + D-Galactonate [cytosol]
   Genes: peg.4052

138. Dipeptide transport via ABC system (ala-his) (rxn05543), EC 3.6.3.23, 3.A.1.5.-
   H2O [cytosol] + ATP [cytosol] + Ala-His [extracellular] → ADP [cytosol] + Phosphate [cytosol] + H+ [cytosol] + Ala-His [cytosol]
   Genes: (peg.886 and peg.887 and peg.888) or (peg.3835 and peg.3836 and peg.3837 and peg.3838 and peg.3839) or (peg.1839 and peg.1840 and peg.1841 and peg.1842 and peg.1843) or (peg.2348 and peg.2349) or (peg.4089) or (peg.488)

139. NMN permease (rxn10181)
   Nicotinamide ribonucleotide [extracellular] ⇌ Nicotinamide ribonucleotide [cytosol]
   Genes: peg.788

140. Gly-Leu ABC transporters (rxn12849), EC 3.A.1.5.-
   H2O [cytosol] + ATP [cytosol] + Gly-Leu [extracellular] → ADP [cytosol] + Phosphate [cytosol] + Gly-Leu [cytosol]
   Genes: (peg.886 and peg.887 and peg.888) or (peg.3835 and peg.3836 and peg.3837 and peg.3838 and peg.3839) or (peg.1839 and peg.1840 and peg.1841 and peg.1842 and peg.1843) or (peg.2348 and peg.2349) or (peg.4089) or (peg.488)

141. L-Aspartate-ABC transport (rxn05152), EC 3.6.3.21
   H2O [cytosol] + ATP [cytosol] + L-Aspartate [extracellular] → ADP [cytosol] + Phosphate [cytosol] + L-Aspartate [cytosol] + H+ [cytosol]
   Genes: peg.698 and peg.699 and peg.700 and peg.701

142. Xanthosine transport via proton symport (rxn05680)
   H+ [extracellular] + Xanthosine [extracellular] ⇌ H+ [cytosol] + Xanthosine [cytosol]
   Genes: peg.2558

143. Lead (Pb+2) ABC transporter (rxn10344)
   H2O [cytosol] + ATP [cytosol] + Pb [cytosol] → ADP [cytosol] + Phosphate [cytosol] + H+ [cytosol] + Pb [extracellular]
   Genes: (peg.532) or (peg.3779) or (peg.374)

144. ADNt2r (rxn05318)
   H+ [extracellular] + Adenosine [extracellular] ⇌ H+ [cytosol] + Adenosine [cytosol]
   Genes: (peg.2551) or (peg.3299)

145. cobalt transport in/out via permease (no H+) (rxn10474)
   Co2+ [extracellular] → Co2+ [cytosol]
   Genes: peg.4170

146. ethanolamine transport in/out via proton symport (rxn05551), EC 2.A.3.5.-
   H+ [extracellular] + Aminoethanol [extracellular] → H+ [cytosol] + Aminoethanol [cytosol]
   Genes: peg.2598

147. Dipeptide transport via ABC system (ala-asp) (rxn05533), EC 3.6.3.23, 3.A.1.5.-
   H2O [cytosol] + ATP [cytosol] + ala-L-asp-L [extracellular] → ADP [cytosol] + Phosphate [cytosol] + H+ [cytosol] + ala-L-asp-L [cytosol]
   Genes: (peg.886 and peg.887 and peg.888) or (peg.3835 and peg.3836 and peg.3837 and peg.3838 and peg.3839) or (peg.1839 and peg.1840 and peg.1841 and peg.1842 and peg.1843) or (peg.2348 and peg.2349) or (peg.4089) or (peg.488)

148. Glucose dehydrogenase (ubiquinone-8 as acceptor) (rxn10116)
   H2O [extracellular] + D-Glucose [extracellular] + Ubiquinone-8 [cytosol] → H+ [extracellular] + GLCN [extracellular] + Ubiquinol-8 [cytosol]
   Genes: peg.179

149. D-gluconate transport via proton symport (rxn05571)
   H+ [extracellular] + GLCN [extracellular] ⇌ H+ [cytosol] + GLCN [cytosol]
   Genes: (peg.4717) or (peg.3712)

150. maltohexaose transport via ABC system (rxn10174)
   H2O [cytosol] + ATP [cytosol] + Maltohexaose [extracellular] → ADP [cytosol] + Phosphate [cytosol] + H+ [cytosol] + Maltohexaose [cytosol]
   Genes: peg.4447 and peg.4448 and peg.4449 and peg.4450 and peg.4451

151. D-alanine transport in via proton symport (rxn05494), EC 2.A.3.1.-
   H+ [extracellular] + D-Alanine [extracellular] ⇌ H+ [cytosol] + D-Alanine [cytosol]
   Genes: (peg.4623) or (peg.4623)

152. L-Proline-ABC transport (rxn05165), EC 3.6.3.22
   H2O [cytosol] + ATP [cytosol] + L-Proline [extracellular] → ADP [cytosol] + Phosphate [cytosol] + H+ [cytosol] + L-Proline [cytosol]
   Genes: (peg.2967 and peg.2968 and peg.2969) or (peg.1576)

153. Maltose-ABC transport (rxn05170), EC 3.6.3.18, 3.6.3.19, 3.A.1.1.-
   H2O [cytosol] + ATP [cytosol] + Maltose [extracellular] → ADP [cytosol] + Phosphate [cytosol] + H+ [cytosol] + Maltose [cytosol]
   Genes: peg.4447 and peg.4448 and peg.4449 and peg.4450 and peg.4451

154. Gly-Phe ABC transporters (rxn12850), EC 3.A.1.5.-
   H2O [cytosol] + ATP [cytosol] + Gly-Phe [extracellular] → ADP [cytosol] + Phosphate [cytosol] + Gly-Phe [cytosol]
   Genes: (peg.886 and peg.887 and peg.888) or (peg.3835 and peg.3836 and peg.3837 and peg.3838 and peg.3839) or (peg.1839 and peg.1840 and peg.1841 and peg.1842 and peg.1843) or (peg.2348 and peg.2349) or (peg.4089) or (peg.488)

155. Thiamin-ABC transport (rxn05177), EC 7.6.2.p
   H2O [cytosol] + ATP [cytosol] + Thiamin [extracellular] → ADP [cytosol] + Phosphate [cytosol] + H+ [cytosol] + Thiamin [cytosol]
   Genes: peg.109 and peg.110 and peg.111

156. Putrescine-ABC transport (rxn05163), EC 3.6.3.31
   H2O [cytosol] + ATP [cytosol] + Putrescine [extracellular] → ADP [cytosol] + Phosphate [cytosol] + H+ [cytosol] + Putrescine [cytosol]
   Genes: peg.1291 and peg.1292 and peg.1296 and peg.1297 and peg.916 and peg.917 and peg.918 and peg.919

157. Cobalamin uptake in via ABC transport (rxn05515), EC 3.6.3.33
   H2O [cytosol] + ATP [cytosol] + Vitamin B12r [extracellular] → ADP [cytosol] + Phosphate [cytosol] + H+ [cytosol] + Vitamin B12r [cytosol]
   Genes: peg.1423 and peg.1425 and peg.219

158. Dipeptide transport via ABC system (ala-thr) (rxn05545), EC 3.A.1.5.-
   H2O [cytosol] + ATP [cytosol] + ala-L-Thr-L [extracellular] → ADP [cytosol] + Phosphate [cytosol] + H+ [cytosol] + ala-L-Thr-L [cytosol]
   Genes: (peg.886 and peg.887 and peg.888) or (peg.3835 and peg.3836 and peg.3837 and peg.3838 and peg.3839) or (peg.1839 and peg.1840 and peg.1841 and peg.1842 and peg.1843) or (peg.2348 and peg.2349) or (peg.4089) or (peg.488)

159. Tetradecanoate transport via proton symport (rxn10163)
   H+ [extracellular] + Myristic acid [extracellular] ⇌ H+ [cytosol] + Myristic acid [cytosol]
   Genes: peg.2530

160. D-Methionine-ABC transport (rxn05183), EC 7.4.2.j
   H2O [cytosol] + ATP [cytosol] + D-Methionine [extracellular] → ADP [cytosol] + Phosphate [cytosol] + H+ [cytosol] + D-Methionine [cytosol]
   Genes: (peg.544 and peg.545 and peg.546) or (peg.259 and peg.260 and peg.261)

161. D-Methionine transport via proton symport (rxn12531)
   H+ [extracellular] + D-Methionine [extracellular] ⇌ H+ [cytosol] + D-Methionine [cytosol]
   Genes: AUTOCOMPLETION

162. Dipeptide transport via ABC system (gly-pro-L) (rxn05538), EC 3.A.1.5.-
   H2O [cytosol] + ATP [cytosol] + gly-pro-L [extracellular] → ADP [cytosol] + Phosphate [cytosol] + H+ [cytosol] + gly-pro-L [cytosol]
   Genes: (peg.886 and peg.887 and peg.888) or (peg.3835 and peg.3836 and peg.3837 and peg.3838 and peg.3839) or (peg.1839 and peg.1840 and peg.1841 and peg.1842 and peg.1843) or (peg.2348 and peg.2349) or (peg.4089) or (peg.488)

163. allantoin transport in via proton symport (rxn05682)
   H+ [extracellular] + Allantoin [extracellular] ⇌ H+ [cytosol] + Allantoin [cytosol]
   Genes: peg.555

164. 4-aminobutyrate transport in via proton symport (rxn05564)
   H+ [extracellular] + GABA [extracellular] ⇌ H+ [cytosol] + GABA [cytosol]
   Genes: peg.2948

165. L-Glutamate-ABC transport (rxn05146), EC 3.6.3.21
   H2O [cytosol] + ATP [cytosol] + L-Glutamate [extracellular] → ADP [cytosol] + Phosphate [cytosol] + L-Glutamate [cytosol] + H+ [cytosol]
   Genes: peg.698 and peg.699 and peg.700 and peg.701

166. hydrogenase (ubiquinone-8: 2 protons) (rxn10118), EC 1.18.99.1
   2 H+ [cytosol] + H2 [cytosol] + Ubiquinone-8 [cytosol] → 2 H+ [extracellular] + Ubiquinol-8 [cytosol]
   Genes: (peg.3335 and peg.3338) or (peg.1624 and peg.1884 and peg.1885 and peg.1886 and peg.1890 and peg.3002 and peg.3003 and peg.3004 and peg.3005 and peg.3006 and peg.3007 and peg.776) or (peg.1624 and peg.1625 and peg.1626 and peg.3002 and peg.3003 and peg.3004 and peg.3005 and peg.3006 and peg.3007 and peg.776)

167. PIt6 (rxn05312), EC 2.A.20.-.-
   Phosphate [cytosol] + H+ [cytosol] → Phosphate [extracellular] + H+ [extracellular]
   Genes: peg.3793

168. D-xylose transport in via proton symport (rxn05671)
   H+ [extracellular] + Xylose [extracellular] ⇌ H+ [cytosol] + Xylose [cytosol]
   Genes: (peg.3192) or (peg.3276) or (peg.3967) or (peg.44)

169. Putrescine transport in via proton symport (rxn05687)
   H+ [extracellular] + Putrescine [extracellular] → H+ [cytosol] + Putrescine [cytosol]
   Genes: peg.732

170. Dipeptide transport via ABC system (ala-gln) (rxn05540), EC 3.6.3.23, 3.A.1.5.-
   H2O [cytosol] + ATP [cytosol] + Ala-Gln [extracellular] → ADP [cytosol] + Phosphate [cytosol] + H+ [cytosol] + Ala-Gln [cytosol]
   Genes: (peg.886 and peg.887 and peg.888) or (peg.3835 and peg.3836 and peg.3837 and peg.3838 and peg.3839) or (peg.1839 and peg.1840 and peg.1841 and peg.1842 and peg.1843) or (peg.2348 and peg.2349) or (peg.4089) or (peg.488)

171. L-Isoleucine-ABC transport (rxn05179), EC 3.6.3.22
   H2O [cytosol] + ATP [cytosol] + L-Isoleucine [extracellular] → ADP [cytosol] + Phosphate [cytosol] + H+ [cytosol] + L-Isoleucine [cytosol]
   Genes: peg.3763 and peg.3764 and peg.3765 and peg.3766

172. L-Lysine-ABC transport (rxn05151), EC 3.6.3.21
   H2O [cytosol] + ATP [cytosol] + L-Lysine [extracellular] → ADP [cytosol] + Phosphate [cytosol] + L-Lysine [cytosol] + H+ [cytosol]
   Genes: peg.2492

173. L-alanine transport in via proton symport (rxn05496)
   L-Alanine [extracellular] + H+ [extracellular] ⇌ L-Alanine [cytosol] + H+ [cytosol]
   Genes: peg.5

174. TYRt6 (rxn05301), EC 2.A.3.1.-
   H+ [extracellular] + L-Tyrosine [extracellular] ⇌ H+ [cytosol] + L-Tyrosine [cytosol]
   Genes: (peg.160) or (peg.2053)

175. Deoxycytidine ion-coupled transport (rxn05205)
   H+ [extracellular] + Deoxycytidine [extracellular] ⇌ H+ [cytosol] + Deoxycytidine [cytosol]
   Genes: (peg.2551) or (peg.3299)

176. H2Ot5 (rxn05319)
   H2O [cytosol] → H2O [extracellular]
   Genes: none (spontaneous)

177. CO2 transport via diffusion (rxn05467)
   CO2 [extracellular] ⇌ CO2 [cytosol]
   Genes: none (spontaneous)

178. O2 transport via diffusion (rxn05468)
   O2 [extracellular] ⇌ O2 [cytosol]
   Genes: none (spontaneous)

179. Urea transport via facilitate diffusion (rxn05667)
   Urea [extracellular] ⇌ Urea [cytosol]
   Genes: none (spontaneous)

180. magnesium transport via ABC system (rxn10571), EC 3.6.3.2, 7.2.2.m
   H2O [cytosol] + ATP [cytosol] + Mg_Mg [extracellular] → ADP [cytosol] + Phosphate [cytosol] + H+ [cytosol] + Mg_Mg [cytosol]
   Genes: UNIVERSAL

181. Fe3+-ABC transport (rxn05195), EC 3.6.3.30, 7.2.2.e
   H2O [cytosol] + ATP [cytosol] + fe3 [extracellular] → ADP [cytosol] + Phosphate [cytosol] + H+ [cytosol] + fe3 [cytosol]
   Genes: UNIVERSAL

182. Crotono-betaine ABC transport (rxn05192)
   H2O [cytosol] + ATP [cytosol] + crotonobetaine [extracellular] → ADP [cytosol] + Phosphate [cytosol] + H+ [cytosol] + crotonobetaine [cytosol]
   Genes: AUTOCOMPLETION

183. Choline ABC transport (rxn05184)
   H2O [cytosol] + ATP [cytosol] + Choline sulfate [extracellular] → ADP [cytosol] + Phosphate [cytosol] + H+ [cytosol] + Choline sulfate [cytosol]
   Genes: AUTOCOMPLETION

184. Biotin uptake (rxn09693)
   H+ [extracellular] + BIOT [extracellular] ⇌ H+ [cytosol] + BIOT [cytosol]
   Genes: AUTOCOMPLETION

185. transport of 4-hydroxybenzyl alcohol [extraorganism-cytosol](passive) (rxn12376)
   4-Hydroxy-benzylalcohol [extracellular] ⇌ 4-Hydroxy-benzylalcohol [cytosol]
   Genes: AUTOCOMPLETION

186. gamma-butyrobetaine transport in via ABC system (rxn05570)
   H2O [cytosol] + ATP [cytosol] + gamma-butyrobetaine [extracellular] ⇌ ADP [cytosol] + Phosphate [cytosol] + H+ [cytosol] + gamma-butyrobetaine [cytosol]
   Genes: AUTOCOMPLETION

187. ethanol reversible transport (rxn09683)
   Ethanol [extracellular] ⇌ Ethanol [cytosol]
   Genes: AUTOCOMPLETION

188. 5-Methylthio-D-ribose transport in/out via proton symport (rxn05481)
   H+ [extracellular] + 5-Methylthio-D-ribose [extracellular] ⇌ H+ [cytosol] + 5-Methylthio-D-ribose [cytosol]
   Genes: AUTOCOMPLETION

189. N-Acetyl-D-Galactosamine transport in via proton symport (rxn11397)
   H+ [extracellular] + beta-Methylglucoside [extracellular] ⇌ H+ [cytosol] + beta-Methylglucoside [cytosol]
   Genes: AUTOCOMPLETION

190. Formamide transport in via proton symport (rxn05708)
   H+ [extracellular] + Formamide [extracellular] ⇌ H+ [cytosol] + Formamide [cytosol]
   Genes: AUTOCOMPLETION

191. ydroxyphenylacetate transport in via proton symporter (rxn10559)
   H+ [extracellular] + 4-Hydroxyphenylacetate [extracellular] ⇌ H+ [cytosol] + 4-Hydroxyphenylacetate [cytosol]
   Genes: AUTOCOMPLETION

192. 2-Aminoethyl Phosphonic Acid transport in via proton symport (rxn05725)
   H+ [extracellular] + Ciliatine [extracellular] ⇌ H+ [cytosol] + Ciliatine [cytosol]
   Genes: AUTOCOMPLETION

193. D-sorbitol transport in via proton symport (rxn05648)
   H+ [extracellular] + Sorbitol [extracellular] ⇌ H+ [cytosol] + Sorbitol [cytosol]
   Genes: AUTOCOMPLETION

194. Taurine-ABC transport (rxn05172), EC 3.6.3.36, 3.A.1.17.-
   H2O [cytosol] + ATP [cytosol] + Taurine [extracellular] → ADP [cytosol] + Phosphate [cytosol] + H+ [cytosol] + Taurine [cytosol]
   Genes: AUTOCOMPLETION

195. tricarballylate transport via proton symport (rxn12588)
   H+ [extracellular] + tricarballylate [extracellular] ⇌ H+ [cytosol] + tricarballylate [cytosol]
   Genes: AUTOCOMPLETION

196. alpha-Methyl-D-glucoside transport via proton symport (rxn12524)
   H+ [extracellular] + alpha-Methyl-D-glucoside [extracellular] ⇌ H+ [cytosol] + alpha-Methyl-D-glucoside [cytosol]
   Genes: AUTOCOMPLETION

197. 7,8-Diaminononanoate reversible transport via proton symport (rxn09689)
   H+ [extracellular] + 7-8-Diaminononanoate [extracellular] → H+ [cytosol] + 7-8-Diaminononanoate [cytosol]
   Genes: AUTOCOMPLETION

198. (R,R)-Tartaric acid transport via proton symport (rxn12591)
   2 H+ [extracellular] + Tartrate [extracellular] ⇌ 2 H+ [cytosol] + Tartrate [cytosol]
   Genes: AUTOCOMPLETION

199. glycero-3-phosphocholine transport (extracellular to cytosol) (rxn13291)
   Glycerophosphocholine [extracellular] ⇌ Glycerophosphocholine [cytosol]
   Genes: AUTOCOMPLETION

200. Oxalate transport via proton symport (rxn12615)
   2 H+ [extracellular] + Oxalate [extracellular] ⇌ 2 H+ [cytosol] + Oxalate [cytosol]
   Genes: AUTOCOMPLETION

201. cadmium transport out via ABC system (rxn05516), EC 3.6.3.3, 3.6.3.46, 3.A.3.-.-
   H2O [cytosol] + ATP [cytosol] + Cd2+ [cytosol] → ADP [cytosol] + Phosphate [cytosol] + H+ [cytosol] + Cd2+ [extracellular]
   Genes: (peg.532) or (peg.3779) or (peg.374)

202. cadmium transport in via ABC system (rxn10453)
   H2O [cytosol] + ATP [cytosol] + Cd2+ [extracellular] → ADP [cytosol] + Phosphate [cytosol] + H+ [cytosol] + Cd2+ [cytosol]
   Genes: AUTOCOMPLETION

203. D-ribose transport out via ABC system (rxn05644), EC 3.A.1.2.-
   H2O [cytosol] + ATP [cytosol] + D-Ribose [cytosol] → ADP [cytosol] + Phosphate [cytosol] + H+ [cytosol] + D-Ribose [extracellular]
   Genes: peg.4111 and peg.4112 and peg.4113 and peg.4114

204. D-Ribose ABC transport (rxn05160), EC 3.6.3.17
   H2O [cytosol] + ATP [cytosol] + D-Ribose [extracellular] → ADP [cytosol] + Phosphate [cytosol] + H+ [cytosol] + D-Ribose [cytosol]
   Genes: peg.4111 and peg.4112 and peg.4113 and peg.4114

205. Mercury (Hg+2) ABC transporter (rxn10343)
   H2O [cytosol] + ATP [cytosol] + Hg2+ [cytosol] → ADP [cytosol] + Phosphate [cytosol] + H+ [cytosol] + Hg2+ [extracellular]
   Genes: (peg.532) or (peg.3779) or (peg.374)

206. mercury transport (rxn05586)
   Hg2+ [extracellular] → Hg2+ [cytosol]
   Genes: AUTOCOMPLETION

207. Copper transport via ABC system (rxn10481)
   H2O [cytosol] + ATP [cytosol] + Cu2+ [extracellular] → ADP [cytosol] + Phosphate [cytosol] + Cu2+ [cytosol] + H+ [cytosol]
   Genes: (peg.532) or (peg.3779) or (peg.374)

208. Copper export via ATPase (rxn05528), EC 3.6.3.-, 3.6.3.4, 3.A.3.-.-
   H2O [cytosol] + ATP [cytosol] + Cu2+ [cytosol] → ADP [cytosol] + Phosphate [cytosol] + Cu2+ [extracellular] + H+ [cytosol]
   Genes: (peg.532) or (peg.3779) or (peg.374)